One subsystem of Generic genome-scale metabolic model of Homo sapiens (QuantitativeBiology/ai-hackathon-humangem), a genome-scale metabolic model of Homo sapiens: 6 reactions and 3 genes.

1. Phenylalanine Transaminase, Mitochondrial, EC 2.6.1.58
   AKG + phenylalanine <=> glutamate + phenylpyruvate  (mitochondria)
   Genes: GOT2 or TAT
   Rhea 25152; KEGG R00694; MetaNetX MNXR126234

2. Formation of Phenyl-Lactate, EC 1.1.1.28
   NAD+ + Phenyllactate <=> H+ + NADH + phenylpyruvate  (cytosol)
   Rhea 52688; MetaNetX MNXR151468

3. Hydroxylation of 3- (3-Hydroxyphenyl)Propionate, EC 3.1.1.4
   H+ + NADPH + O2 + 3-(3-Hydroxy-Phenyl)Propionate => H2O + NADP+ + 3-(3-Hydroxy-Phenyl)Propionate Hydroxy Derivative  (cytosol)
   Evidence: PMID 11375750

4. Glucuronidation of 3- (3-Hydroxyphenyl)Propionate Hydroxy Derivative
   UDP-glucuronate + 3-(3-Hydroxy-Phenyl)Propionate Hydroxy Derivative => H+ + UDP + 3-(3-Hydroxy-Phenyl)Propionate Hydroxy Derivative Glucuronide  (cytosol)
   Evidence: PMID 11375750

5. phenylacetate-CoA ligase, mitochondrial
   ATP + CoA + phenylacetate => AMP + phenylacetyl-CoA + PPi  (mitochondria)
   Rhea 20956; KEGG R02539; MetaNetX MNXR189770

6. Glycine-N-Acetyltransferase, EC 2.3.1.13
   glycine + phenylacetyl-CoA <=> CoA + H+ + phenylacetylglycine  (mitochondria)
   Genes: GLYAT
   Evidence: PMID 18854818, 21591676
   Rhea 27853, 27850; KEGG R05841; MetaNetX MNXR188659

Subsystem: Phenylalanine metabolism